Generated by homology with MetaCyc database (JunGeng/Microbiota-D3): glucosylglycerol biosynthesis
Organism: an organism or community that the file does not name
3 reactions and 5 genes.

1. glycerol-3-phosphate dehydrogenase, EC 1.1.1.94
   glycerone phosphate + NADH-P-OR-NOP + H+ → sn-glycerol 3-phosphate + NAD(P)+  (system)
   Genes: YP_007824519.1
   Rhea 11094; KEGG R00844, R05680

2. ADP-glucose pyrophosphorylase;glucose 1-phosphate adenylyltransferase;glucose-1-phosphate adenylyltransferase, EC 2.7.7.27
   ATP + alpha-D-glucopyranose 1-phosphate + H+ → ADP-alpha-D-glucose + diphosphate  (system)
   Genes: YP_007823209.1 or YP_007823210.1 or YP_007825262.1
   Rhea 12121; KEGG R00948

3. phosphoglucomutase;alpha-phosphoglucomutase, EC 5.4.2.2
   alpha-D-glucopyranose 1-phosphate ⇌ D-glucose-6-phosphate  (system)
   Genes: YP_007822821.1
   Rhea 23539; KEGG R00959